Generated from BioCyc Pathway/Genome Database (SystemsBioinformatics/pub-data): selenate reduction
Organism: Pseudomonas putida KT2440
5 reactions and 2 genes.

reaction | equation | compartment | EC | gene rule | PMID
RXN-12720: ATP:sulfate adenylyltransferase | selenate + ATP + 2 H+ => adenosine 5'-phosphoselenate + diphosphate | CCO-CYTOSOL | 2.7.7.4 | (PP_1303) or (PP_1304) | -
RXN-12721 | adenosine 5'-phosphoselenate + 2 glutathione => selenite + glutathione disulfide + AMP + 3 H+ | CCO-CYTOSOL | 1.8.4.9 | - | -
RXN-12864: Painter reaction | selenite + 4 glutathione + 2 H+ => selenodiglutathione + glutathione disulfide + 3 H2O | CCO-CYTOSOL | - | - | -
RXN-12865 | selenodiglutathione + NADPH + H+ => glutathioselenol + glutathione + NADP+ | CCO-CYTOSOL | 1.8.1.- | - | -
RXN-12867 | glutathioselenol + NADPH + H+ => hydrogen selenide + glutathione + NADP+ | CCO-CYTOSOL | 1.8.1.- | - | -